One subsystem of Escherichia coli (tlubitz/SBtab), a genome-scale metabolic model of Escherichia coli: 10 reactions and 14 genes.
The model file names no subsystems; reactions are grouped by the subsystem or pathway that their identifiers have in BiGG, VMH, KEGG or MetaCyc, so a group may be only a fragment of its pathway.

reaction | equation | compartment | EC | gene rule | PMID
fumarase | Fumarate + H2O <-> L-Malate | cytoplasm | 4.2.1.2 | fumA [b1612] or fumB [b4122] or fumC [b1611] | -
malate dehydrogenase | L-Malate + Nicotinamide-adenine-dinucleotide <-> H + Nicotinamide-adenine-dinucleotide-reduced + Oxaloacetate | cytoplasm | 1.1.1.299, 1.1.1.37 | mdh [b3236] | -
citrate synthase | Acetyl-CoA + H2O + Oxaloacetate -> Citrate + Coenzyme-A + H | cytoplasm | 2.3.3.1, 2.3.3.16, 2.3.3.3 | gltA [b0720] | -
aconitase (half-reaction A, Citrate hydro-lyase) | Citrate <-> cis-Aconitate + H2O | cytoplasm | 4.2.1.3 | acnB [b0118] or acnA [b1276] | -
aconitase (half-reaction B, Isocitrate hydro-lyase) | cis-Aconitate + H2O <-> Isocitrate | cytoplasm | 4.2.1.3 | acnB [b0118] or acnA [b1276] | -
isocitrate dehydrogenase (NADP) | Isocitrate + Nicotinamide-adenine-dinucleotide-phosphate <-> 2-Oxoglutarate + CO2 + Nicotinamide-adenine-dinucleotide-phosphate-reduced | cytoplasm | 1.1.1.42 | icd [b1136] | -
2-Oxoglutarate dehydrogenase | 2-Oxoglutarate + Coenzyme-A + Nicotinamide-adenine-dinucleotide -> CO2 + Nicotinamide-adenine-dinucleotide-reduced + Succinyl-CoA | cytoplasm | 1.2.1.52, 1.2.4.2, 1.8.1.4 | lpd [b0116] and sucA [b0726] and sucB [b0727] | -
succinyl-CoA synthetase (ADP-forming) | ADP + Phosphate + Succinyl-CoA <-> ATP + Coenzyme-A + Succinate | cytoplasm | 6.2.1.5 | sucC [b0728] and sucD [b0729] | -
Malate oxidase | L-Malate + O2 <-> Hydrogen peroxide + Oxaloacetate | cytoplasm | 1.1.5.4 | - | -
Malate dehydrogenase (ubiquinone 8 as acceptor) | L-Malate + Ubiquinone-8 -> Oxaloacetate + Ubiquinol-8 | cytoplasm | - | mqo [b2210] | -

Subsystem: Citric Acid Cycle